Organism: Bos taurus
Category: Metabolic
Propagated by homology from PW036136

Description
A triglyceride (TG, triacylglycerol, TAG, or triacylglyceride) is an ester derived from glycerol and three fatty acids. Triglycerides are the main constituents of body fat in humans and other animals, as well as vegetable fat. They are also present in the blood to enable the bidirectional transference of adipose fat and blood glucose from the liver, and are a major component of human skin oils. (Wikipedia) De novo biosynthesis of triglycerides is also known as the phosphatidic acid pathway, and it is mainly associated with the liver and adipose tissue. All membrane-localized enzymes are coloured dark green in the image. First, dihydroxyacetone phosphate (or glycerone phosphate) from glycolysis is used by the cytosolic enzyme glycerol-3-phosphate dehydrogenase [NAD(+)] to synthesize sn-glycerol 3-phosphate. Second, the mitochondrial outer membrane enzyme glycerol-3-phosphate acyltransferase esterifies an acyl-group to the sn-1 position of sn-glycerol 3-phosphate to form 1-acyl-sn-glycerol 3-phosphate (lysophosphatidic acid or LPA). The next three steps are localized to the endoplasmic reticulum membrane. The enzyme 1-acyl-sn-glycerol-3-phosphate acyltransferase converts LPA into phosphatidic acid (1,2-diacyl-sn-glycerol 3-phosphate) by esterifying an acyl-group to the sn-2 position of the glycerol backbone. Next, magnesium-dependent phosphatidate phosphatase catalyzes the conversion of phosphatidic acid into diacylglycerol. Last, the enzyme diacylglycerol O-acyltransferase synthesizes triacylglycerol from diacylglycerol and a fatty acyl-CoA.

Reactions among these elements
1. Dihydroxyacetone phosphate + NADH => Glycerol 3-phosphate + NAD; catalysed by Glycerol-3-phosphate dehydrogenase [NAD(+)], cytoplasmic (GPD1)
2. Dihomo-γ-Linolenoyl-CoA + Glycerol 3-phosphate => Coenzyme A + LysoPA(20:3(8Z,11Z,14Z)/0:0); catalysed by Glycerol-3-phosphate acyltransferase (GNPAT)
3. LysoPA(20:3(8Z,11Z,14Z)/0:0) + Docosahexaenoyl-CoA => Coenzyme A + PA(20:3(8Z,11Z,14Z)/22:6(4Z,7Z,10Z,13Z,16Z,19Z)); catalysed by 1-Acyl-sn-glycerol-3-phosphate acyltransferase (AGPAT1)
4. PA(20:3(8Z,11Z,14Z)/22:6(4Z,7Z,10Z,13Z,16Z,19Z)) + Water => DG(20:3(8Z,11Z,14Z)/22:6(4Z,7Z,10Z,13Z,16Z,19Z)/0:0) + Phosphate; catalysed by Phosphatidate phosphatase
5. DG(20:3(8Z,11Z,14Z)/22:6(4Z,7Z,10Z,13Z,16Z,19Z)/0:0) + Eicosatetraenoyl-CoA => TG(20:3(8Z,11Z,14Z)/22:6(4Z,7Z,10Z,13Z,16Z,19Z)/20:4(8Z,11Z,14Z,17Z)) + Coenzyme A; catalysed by Diacylglycerol O-acyltransferase

Proteins
Glycerol-3-phosphate dehydrogenase [NAD(+)], cytoplasmic (GPD1, Q5EA88)

Metabolites
Coenzyme A; DG(20:3(8Z,11Z,14Z)/22:6(4Z,7Z,10Z,13Z,16Z,19Z)/0:0); Dihomo-γ-Linolenoyl-CoA; Dihydroxyacetone phosphate; Docosahexaenoyl-CoA; Eicosatetraenoyl-CoA; Glycerol 3-phosphate; Hydrogen Ion; LysoPA(20:3(8Z,11Z,14Z)/0:0); NAD; NADH; PA(20:3(8Z,11Z,14Z)/22:6(4Z,7Z,10Z,13Z,16Z,19Z)); Phosphate; TG(20:3(8Z,11Z,14Z)/22:6(4Z,7Z,10Z,13Z,16Z,19Z)/20:4(8Z,11Z,14Z,17Z)); Water

Pathway: De Novo Triacylglycerol Biosynthesis TG(20:3(8Z,11Z,14Z)/22:6(4Z,7Z,10Z,13Z,16Z,19Z)/20:4(8Z,11Z,14Z,17Z)) (PW162413)